One subsystem of PS_utrecht_gapfilled_RCH2-glucose (NJPBioInfoProjects/bf768_final_project_psimiae_database), a genome-scale metabolic model of an organism or community that the file does not name: 24 reactions and 10 genes.
The model file names no subsystems; reactions are grouped by the subsystem or pathway that their identifiers have in BiGG, VMH, KEGG or MetaCyc, so a group may be only a fragment of its pathway.

reaction | equation | compartment | EC | gene rule | PMID
rxn04457 | 5-Hydroxy-2-oxo-4-ureido-2,5-dihydro-1H-imidazole-5-carboxylate => CO2 + (R)-Allantoin | cytosol | - | - | -
ATP diphosphate-lyase (cyclizing; 3',5'-cyclic-AMP-forming) | ATP => PPi + H+ + cAMP | cytosol | 4.6.1.1 | PS417_27205 and PS417_27560 and PS417_08010 | -
Urea amidohydrolase | H2O + 2 H+ + Urea => CO2 + 2 NH3 | cytosol | 3.5.1.5 | PS417_02705 and PS417_02710 and PS417_02700 and PS417_02810 | -
2'-Deoxyguanosine 5'-diphosphate:oxidized-thioredoxin 2'-oxidoreductase | GDP + trdrd => H2O + dGDP + trdox | cytosol | 1.17.4.1 | PS417_25285 and PS417_27375 and PS417_12085 | -
ATP:dGDP phosphotransferase | ATP + dGDP => ADP + dGTP | cytosol | 2.7.4.6 | - | -
2'-Deoxyadenosine 5'-triphosphate:oxydized-thioredoxin 2'-oxidoreductase | trdrd + ATP => dATP + H2O + trdox | cytosol | 1.17.4.2 | - | -
ATP:GDP phosphotransferase | ATP + GDP => GTP + ADP | cytosol | 2.7.4.6 | - | -
3'-phosphoadenylyl-sulfate sulfohydrolase | Sulfate + Adenosine 3-5-bisphosphate + 2 H+ => H2O + 3-phosphoadenylylsulfate | cytosol | 3.6.2.2, 3.6.1.9 | - | -
ATP:adenylylsulfate 3'-phosphotransferase | APS + ATP => 3-phosphoadenylylsulfate + ADP + H+ | cytosol | 2.7.1.25 | - | -
ATP:AMP phosphotransferase | H+ + ATP + AMP => 2 ADP | cytosol | 2.7.4.3 | - | -
ADP-ribose ribophosphohydrolase | ribose-5-phosphate + 2 H+ + AMP => ADPribose + H2O | cytosol | 3.6.1.13, 3.6.1.53, 3.6.1.21, 3.6.1.- | - | -
Ribose-5-phosphate:ammonia ligase (ADP-forming) | ribose-5-phosphate + ATP + NH3 => H+ + 5-Phosphoribosylamine + Phosphate + ADP | cytosol | 6.3.4.7 | - | -
5-Phospho-D-ribosylamine:glycine ligase (ADP-forming) | Glycine + 5-Phosphoribosylamine + ATP => GAR + Phosphate + ADP + H+ | cytosol | 6.3.4.13 | - | -
5'-Phosphoribosylformylglycinamide:L-glutamine amido-ligase (ADP-forming) | N-Formyl-GAR + H2O + L-Glutamine + ATP => ADP + 5'-Phosphoribosylformylglycinamidine + L-Glutamate + Phosphate + H+ | cytosol | 6.3.5.3 | - | -
2-(Formamido)-N1-(5-phosphoribosyl)acetamidine cyclo-ligase (ADP-forming) | 5'-Phosphoribosylformylglycinamidine + ATP => ADP + Phosphate + H+ + AIR | cytosol | 6.3.3.1 | - | -
ATP:carbamate phosphotransferase | ATP + NH3 + CO2 => 2 H+ + ADP + Carbamoylphosphate | cytosol | 2.7.2.2 | - | -
1-(5-Phosphoribosyl)-5-amino-4-carboxyimidazole:L-aspartate ligase (ADP-forming) | 5'-Phosphoribosyl-4-carboxy-5-aminoimidazole + ATP + L-Aspartate => ADP + Phosphate + SAICAR + H+ | cytosol | 6.3.2.6 | - | -
1-(5'-Phosphoribosyl)-5-amino-4-(N-succinocarboxamide)-imidazole AMP-lyase | SAICAR => AICAR + H+ + Fumarate | cytosol | 4.3.2.2 | - | -
5-formaminoimidazole-4-carboxamide-1-beta-D-ribofuranosyl 5'-monophosphate synthetase | ATP + Formate + AICAR => FAICAR + ADP + Phosphate | cytosol | 6.3.4.23, 6.3.4.- | - | -
IMP 1,2-hydrolase (decyclizing) | FAICAR => H2O + IMP | cytosol | 3.5.4.10, 2.1.2.3 | - | -
AMP aminohydrolase | NH3 + IMP => H+ + H2O + AMP | cytosol | 3.5.4.17, 3.5.4.6 | - | -
inosine-5'-phosphate:NADP+ oxidoreductase (aminating) | NH3 + NADP + IMP => GMP + NADPH + 2 H+ | cytosol | 1.7.1.7, 1.6.6.8 | - | -
ATP:GMP phosphotransferase | ATP + H+ + GMP => ADP + GDP | cytosol | 2.7.4.8 | - | -
10-Formyltetrahydrofolate:5'-phosphoribosyl-5-amino-4-imidazolecarboxamide formyltransferase | 10-Formyltetrahydrofolate + AICAR => FAICAR + Tetrahydrofolate | cytosol | 2.1.2.3 | - | -

Genes: PS417_27205, PS417_27560, PS417_08010, PS417_02705, PS417_02710, PS417_02700, PS417_02810, PS417_25285, PS417_27375, PS417_12085

Subsystem: Purine metabolism